# Cardiolipin Biosynthesis CL(a-13:0/i-17:0/i-14:0/a-21:0)[rac] (SMP0453007)

Organism: Homo sapiens
Category: Metabolite Pathway / Metabolic

## Description
Cardiolipin (CL) is an important component of the inner mitochondrial membrane where it constitutes about 20% of the total lipid composition. It is essential for the optimal function of numerous enzymes that are involved in mitochondrial energy metabolism (Wikipedia). Cardiolipin biosynthesis occurs mainly in the mitochondria, but there also exists an alternative synthesis route for CDP-diacylglycerol that takes place in the endoplasmic reticulum. This second route may supplement this pathway. All membrane-localized enzymes are coloured dark green in the image. First, dihydroxyacetone phosphate (or glycerone phosphate) from glycolysis is used by the cytosolic enzyme glycerol-3-phosphate dehydrogenase [NAD(+)] to synthesize sn-glycerol 3-phosphate. Second, the mitochondrial outer membrane enzyme glycerol-3-phosphate acyltransferase esterifies an acyl-group to the sn-1 position of sn-glycerol 3-phosphate to form 1-acyl-sn-glycerol 3-phosphate (lysophosphatidic acid or LPA). Third, the enzyme 1-acyl-sn-glycerol-3-phosphate acyltransferase converts LPA into phosphatidic acid (PA or 1,2-diacyl-sn-glycerol 3-phosphate) by esterifying an acyl-group to the sn-2 position of the glycerol backbone. PA is then transferred to the inner mitochondrial membrane to continue cardiolipin synthesis. Fourth, magnesium-dependent phosphatidate cytidylyltransferase catalyzes the conversion of PA into CDP-diacylglycerol. Fifth, CDP-diacylglycerol--glycerol-3-phosphate 3-phosphatidyltransferase synthesizes phosphatidylglycerophosphate (PGP). Sixth, phosphatidylglycerophosphatase and protein-tyrosine phosphatase dephosphorylates PGP to form phosphatidylglycerol (PG). Last, cardiolipin synthase catalyzes the synthesis of cardiolipin by transferring a phosphatidyl group from a second CDP-diacylglycerol to PG. It requires a divalent metal cation cofactor.

## Reactions among these elements
1. Dihydroxyacetone phosphate + NADH => Glycerol 3-phosphate + NAD; catalysed by Glycerol-3-phosphate dehydrogenase [NAD(+)], cytoplasmic (GPD1)
2. Anteisotridecanoyl-CoA + Glycerol 3-phosphate => Coenzyme A + LysoPA(a-13:0/0:0); catalysed by Glycerol-3-phosphate acyltransferase (GPAM)
3. LysoPA(a-13:0/0:0) + Isoheptadecanoyl-CoA => PA(a-13:0/i-17:0) + Coenzyme A; catalysed by 1-Acyl-sn-glycerol-3-phosphate acyltransferase epsilon (AGPAT5)
4. Cytidine triphosphate + PA(a-13:0/i-17:0) => Pyrophosphate + CDP-DG(a-13:0/i-17:0); catalysed by Phosphatidate cytidylyltransferase 2 (CDS2)
5. CDP-DG(a-13:0/i-17:0) + Glycerol 3-phosphate => PGP(a-13:0/i-17:0) + Cytidine monophosphate; catalysed by CDP-diacylglycerol--glycerol-3-phosphate 3-phosphatidyltransferase, mitochondrial (PGS1)

## Proteins
Glycerol-3-phosphate dehydrogenase [NAD(+)], cytoplasmic (GPD1, P21695); 1-Acyl-sn-glycerol-3-phosphate acyltransferase epsilon (AGPAT5, Q9NUQ2); Phosphatidate cytidylyltransferase 2 (CDS2, O95674); CDP-diacylglycerol--glycerol-3-phosphate 3-phosphatidyltransferase, mitochondrial (PGS1, Q32NB8); Phosphatidylglycerophosphatase and protein-tyrosine phosphatase 1 (PTPMT1, Q8WUK0); Cardiolipin synthase (CRLS1, Q9UJA2); Glycerol-3-phosphate acyltransferase

## Genes in the diagram
GPAM

## Metabolites
Anteisotridecanoyl-CoA; CDP-DG(a-13:0/i-17:0); CDP-DG(i-14:0/a-21:0); Coenzyme A; Cytidine monophosphate; Cytidine triphosphate; Dihydroxyacetone phosphate; Glycerol 3-phosphate; Hydrogen Ion; Isoheptadecanoyl-CoA; LysoPA(a-13:0/0:0); NAD; NADH; PA(a-13:0/i-17:0); PG(16:0/16:0); PGP(a-13:0/i-17:0); Phosphate; Pyrophosphate; Water

## References
PMID 16678169, PMID 21173190, PMID 22409430, PMID 18238778, PMID 16460752, PMID 24549054, PMID 7772607, PMID 14702039, PMID 17974005